One subsystem of 2702.181 (emmamglass/Gardnerella_Pangenome), a genome-scale metabolic model of Gardnerella vaginalis: 6 reactions and 6 genes.
The model file names no subsystems; reactions are grouped by the subsystem or pathway that their identifiers have in BiGG, VMH, KEGG or MetaCyc, so a group may be only a fragment of its pathway.
Gene identifiers with a prefix, such as gva:HMPREF0424_1133, appear to be sequence matches in KEGG and can belong to other species.

reaction | equation | compartment | EC | gene rule | PMID
6-Methylthiopurine 5'-Monophosphate Ribonucleotide:Diphosphate Phospho-D-Ribosyltransferase | 6-Methylmercaptopurine + PRPP ⇌ 6-Methylthioinosine-5'-monophosphate + PPi + H+ | cytosol | 2.4.2.8 | gva:HMPREF0424_1133 | -
6-Thioinosine 5'-Monophosphate:Diphosphate Phospho-D-Ribosyltransferase | Mercaptopurine + PRPP ⇌ 6-Thioinosine 5'-monophosphate + PPi + H+ | cytosol | 2.4.2.8 | gva:HMPREF0424_1133 | -
6-thioinosine 5'-monophosphate:NAD+ oxidoreductase | H2O + NAD + 6-Thioinosine 5'-monophosphate ⇌ 6-Thioxanthine 5'-monophosphate + NADH + H+ | cytosol | 1.1.1.205 | gva:HMPREF0424_0814 or gva:HMPREF0424_1082 or bed:BTURN675_524 | -
6-Thioxanthine 5'-Monophosphate:L-Glutamine Amido-Ligase (Amp-Forming) | 6-Thioxanthine 5'-monophosphate + H2O + ATP + L-Glutamine ⇌ 6-Thioguanosine monophosphate + PPi + AMP + L-Glutamate + 3 H+ | cytosol | 6.3.5.2 | gva:HMPREF0424_0626 | -
6-Thioguanosine Monophosphate:Diphosphate Phospho-D-Ribosyltransferase | Thioguanine + PRPP ⇌ 6-Thioguanosine monophosphate + PPi + H+ | cytosol | 2.4.2.8 | gva:HMPREF0424_1133 | -
5-fluorouridine:phosphate alpha-D-ribosyltransferase | 5-FU + Ribose 1-phosphate → 5-Fluorouridine + Phosphate | cytosol | 2.4.2.3 | psyt:DSAG12_03462 | -

Subsystem: Drug metabolism - other enzymes